tRNA-uridine 2-thiolation and selenation (bacteria) in an organism or community that the file does not name
Subsystem of output_pathwaytools_IAI1 (PaulineGHG/aucomana), a genome-scale metabolic model of an organism or community that the file does not name. It holds 3 reactions and 4 genes.

1. cysteine desulfurase (tRNA sulfurtransferase), PLP-dependent (RXN0-308)
   L-cysteine + an [L-cysteine desulfurase]-L-cysteine → L-alanine + an [L-cysteine desulfurase]-S-sulfanyl-L-cysteine  (cytosol)
   Genes: ECIAI1_2582

2. fused 5-methylaminomethyl-2-thiouridine-forming enzyme methyltransferase; FAD-dependent demodification enzyme (RXN0-7081)
   a 5-carboxymethylaminomethyl-2-thiouridine34 in tRNA + H2O + FAD + 2 H+ → a 5-(aminomethyl)-2-thiouridine34 in tRNA + glyoxylate + FADH2  (cytosol)
   Genes: ECIAI1_2401

3. fused 5-methylaminomethyl-2-thiouridine-forming enzyme methyltransferase; FAD-dependent demodification enzyme (RXN0-5144)
   S-adenosyl-L-methionine + a 5-(aminomethyl)-2-thiouridine34 in tRNA → S-adenosyl-L-homocysteine + a 5-[(methylamino)methyl]-2-thiouridine34 in tRNA + H+  (cytosol)
   Genes: (ECIAI1_1171) or (ECIAI1_2401) or (ECIAI1_3438)